map00540 in Lactiplantibacillus plantarum WCFS1
Subsystem of LPL_AU2 (Devlin-Moyer/macaw), a genome-scale metabolic model of Lactiplantibacillus plantarum WCFS1. It holds 3 reactions and 4 genes.

reaction | equation | compartment | EC | gene rule | PMID
D-glycero-D-manno-hepose 1-phosphate adenyltransferase | ATP C10H12N5O13P3 + D-Glycero-D-manno-heptose 1-phosphate + H+ => ADP-D-glycero-D-manno-heptose + Diphosphate | cytosol | 2.7.7.70 | lp_0267 | -
ADP-D-glycero-D-manno-heptose epimerase | ADP-D-glycero-D-manno-heptose => ADP-L-glycero-D-manno-heptose | cytosol | 5.1.3.20 | (lp_2105) or (lp_1200) | -
Sedoheptulose 7-phosphate isomerase | Sedoheptulose 7-phosphate => D-Glycero-D-manno-heptose 7-phosphate | cytosol | 5.3.1.28 | lp_3559 | -